chitin derivatives degradation in an organism or community that the file does not name
Subsystem of Andres (Talon-Jost/SynCom), a genome-scale metabolic model of an organism or community that the file does not name. It holds 3 reactions and 1 gene.

- H2O + N-Acetyl-D-glucosamine 6-phosphate → Acetate + D-Glucosamine phosphate in the cytosol. N-Acetyl-D-glucosamine-6-phosphate amidohydrolase (EC 3.5.1.25, 3.5.1.80), no gene assigned.
- H2O + N-Acetyl-D-galactosamine 6-phosphate ⇌ Acetate + D-Galactosamine 6-phosphate in the cytosol. N-Acetyl-D-galactosamine 6-phosphate amidohydrolase (EC 3.5.1.25, 3.5.1.80), no gene assigned.
- N-Acetyl-D-glucosamine 6-phosphate ⇌ N-Acetyl-D-glucosamine1-phosphate in the cytosol. N-Acetyl-D-glucosamine 1-phosphate 1,6-phosphomutase (EC 5.4.2.3, 2.7.5.2), encoded by gnl_DSMZ_unitig_0_quiver_consensus_937255_938589.